KBase model GCF_000248095.2: Histidine metabolism
Organism: Limosilactobacillus mucosae LM1
10 reactions and 10 genes.
The model file names no subsystems; reactions are grouped by the subsystem or pathway that their identifiers have in BiGG, VMH, KEGG or MetaCyc, so a group may be only a fragment of its pathway.

reaction | equation | compartment | EC | gene rule | PMID
rxn02320_c0: 5-Amino-2-oxopentanoate:2-oxoglutarate aminotransferase | 2-Oxoglutarate + L-histidinol-phosphate ⇌ L-Glutamate + imidazole acetol-phosphate | cytosol | 2.6.1.9 | LBLM1_RS07570 | -
rxn00789_c0: 1-(5-phospho-D-ribosyl)-ATP:diphosphate phospho-alpha-D-ribosyl-transferase | ATP + PRPP → PPi + H+ + Phosphoribosyl-ATP | cytosol | 2.4.2.17 | LBLM1_RS07610 or LBLM1_RS07615 | -
rxn02834_c0: Phosphoribosyl-ATP pyrophosphohydrolase | H2O + Phosphoribosyl-ATP → PPi + 2 H+ + Phosphoribosyl-AMP | cytosol | 3.6.1.31 | LBLM1_RS07575 | -
rxn02835_c0: 1-(5-phospho-D-ribosyl)-AMP 1,6-hydrolase | H2O + Phosphoribosyl-AMP ⇌ phosphoribosylformiminoaicar-phosphate | cytosol | 3.5.4.19 | LBLM1_RS07575 | -
rxn03175_c0: N-(5'-Phospho-D-ribosylformimino)-5-amino-1- (5''-phospho-D-ribosyl)-4-imidazolecarboxamide ketol-isomerase | H+ + phosphoribosylformiminoaicar-phosphate ⇌ phosphoribulosylformimino-AICAR-phosphate | cytosol | 5.3.1.16 | LBLM1_RS07590 | -
rxn03135_c0: Imidazole-glycerol-3-phosphate synthase | L-Glutamine + phosphoribulosylformimino-AICAR-phosphate → L-Glutamate + 2 H+ + D-erythro-imidazol-glycerol-phosphate + AICAR | cytosol | 2.4.2.-, 4.1.3.-, 4.3.2.10 | LBLM1_RS07595 and LBLM1_RS07585 | -
rxn02473_c0: D-erythro-1-(Imidazol-4-yl)glycerol 3-phosphate hydro-lyase | D-erythro-imidazol-glycerol-phosphate → H2O + imidazole acetol-phosphate | cytosol | 4.2.1.19 | LBLM1_RS07600 | -
rxn02160_c0: L-Histidinol-phosphate phosphohydrolase | H2O + L-histidinol-phosphate → Phosphate + L-Histidinol | cytosol | 3.1.3.15 | LBLM1_RS07620 | -
rxn02159_c0: L-Histidinol:NAD+ oxidoreductase | NAD + L-Histidinol ⇌ NADH + H+ + L-Histidinal | cytosol | 1.1.1.23 | LBLM1_RS07605 | -
rxn00863_c0: L-Histidinal:NAD+ oxidoreductase | H2O + NAD + L-Histidinal → NADH + 2 H+ + L-Histidine | cytosol | 1.1.1.23 | LBLM1_RS07605 | -